bin33_IDBA_re-assembly_contigs.fa_assembly.RAST.mdl (vicru93/Community-scale-metabolic-modelling-in-AD): Peptidoglycan biosynthesis
Organism: an organism or community that the file does not name
8 reactions and 10 genes.
The model file names no subsystems; reactions are grouped by the subsystem or pathway that their identifiers have in BiGG, VMH, KEGG or MetaCyc, so a group may be only a fragment of its pathway.

- ATP + Ala-Ala + UDP-N-acetylmuramoyl-L-alanyl-gamma-D-glutamyl-L-lysine → ADP + Phosphate + H+ + UDPMurAc(oyl-L-Ala-D-gamma-Glu-L-Lys-D-Ala-D-Ala) in the cytosol. UDP-N-acetylmuramoyl-L-alanyl-D-glutamyl-L-lysine:alanyl-D-alanine (EC 6.3.2.10), encoded by bin33_IDBA_re-assembly_contigs.fa_assembly.RAST.CDS.1504 and bin33_IDBA_re-assembly_contigs.fa_assembly.RAST.CDS.1504_mRNA.
- Undecaprenylphosphate + UDPMurAc(oyl-L-Ala-D-gamma-Glu-L-Lys-D-Ala-D-Ala) ⇌ UMP + MurAc(oyl-L-Ala-D-gamma-Glu-L-Lys-D-Ala-D-Ala)-diphospho- undecaprenol in the cytosol. UDPMurAc(oyl-L-Ala-D-gamma-Glu-L-Lys-D-Ala-D-Ala):undecaprenyl-phosphate phospho-N-acetylmuramoyl-pentapeptide-transferase (EC 2.7.8.13), encoded by bin33_IDBA_re-assembly_contigs.fa_assembly.RAST.CDS.1505 and bin33_IDBA_re-assembly_contigs.fa_assembly.RAST.CDS.1505_mRNA.
- Undecaprenylphosphate + UDP-N-acetylmuramoyl-L-alanyl-D-glutamyl-6-carboxy-L-lysyl-D-alanyl- D-alanine ⇌ UMP + Undecaprenyl-diphospho-N-acetylmuramoyl-L-alanyl-D-glutamyl-meso-2-6-diaminopimeloyl-D-alanyl-D-alanine in the cytosol. UDP-N-acetylmuramoyl-L-alanyl-gamma-D-glutamyl-meso-2,6-diaminopimeloyl-D-alanyl-D-alanine:undecaprenyl-phosphate phospho-N-acetylmuramoyl-pentapeptide-transferase (EC 2.7.8.13), encoded by bin33_IDBA_re-assembly_contigs.fa_assembly.RAST.CDS.1505 and bin33_IDBA_re-assembly_contigs.fa_assembly.RAST.CDS.1505_mRNA.
- UDP-N-acetylglucosamine + Undecaprenyl-diphospho-N-acetylmuramoyl-L-alanyl-D-glutamyl-meso-2-6-diaminopimeloyl-D-alanyl-D-alanine ⇌ UDP + Undecaprenyl-diphospho-N-acetylmuramoyl--N-acetylglucosamine-L-ala-D-glu-meso-2-6-diaminopimeloyl-D-ala-D-ala in the cytosol. UDP-N-acetyl-D-glucosamine:undecaprenyl-diphospho-N-acetylmuramoyl-L-alanyl-gamma-D-glutamyl-meso-2,6-diaminopimeloyl-D-alanyl-D-alanine 4-beta-N-acetylglucosaminlytransferase (EC 2.4.1.227), encoded by bin33_IDBA_re-assembly_contigs.fa_assembly.RAST.CDS.1508_mRNA and bin33_IDBA_re-assembly_contigs.fa_assembly.RAST.CDS.1508.
- ATP + NH3 + Undecaprenyl-diphospho-N-acetylmuramoyl--N-acetylglucosamine-L-ala-D-glu-meso-2-6-diaminopimeloyl-D-ala-D-ala → ADP + Phosphate + H+ + Undecaprenyl-diphospho-N-acetylmuramoyl-(N-acetylglucosamine)-L-alanyl-D-glutaminyl-meso-2,6-diaminopimeloyl-D-alanyl-D-alanine in the cytosol. Undecaprenyl-diphospho-N-acetylmuramoyl-(N-acetylglucosamine)- (EC 6.3.1.2), encoded by bin33_IDBA_re-assembly_contigs.fa_assembly.RAST.CDS.799 and bin33_IDBA_re-assembly_contigs.fa_assembly.RAST.CDS.799_mRNA.
- UDP-N-acetylglucosamine + MurAc(oyl-L-Ala-D-gamma-Glu-L-Lys-D-Ala-D-Ala)-diphospho- undecaprenol ⇌ UDP + Undecaprenyl-diphospho-N-acetylmuramoyl-(N-acetylglucosamine)-L-alanyl-gamma-D-glutamyl-L-lysyl-D-alanyl-D-alanine in the cytosol. UDP-N-acetyl-D-glucosamine:N-acetyl-alpha-D-muramyl(oyl-L-Ala-gamma-D-Glu-L-Lys-D-Ala-D-Ala)-diphosphoundecaprenol 4-beta-N-acetylglucosaminlytransferase (EC 2.4.1.227), encoded by bin33_IDBA_re-assembly_contigs.fa_assembly.RAST.CDS.1508_mRNA and bin33_IDBA_re-assembly_contigs.fa_assembly.RAST.CDS.1508.
- ATP + NH3 + Undecaprenyl-diphospho-N-acetylmuramoyl-(N-acetylglucosamine)-L-alanyl-gamma-D-glutamyl-L-lysyl-D-alanyl-D-alanine → ADP + Phosphate + H+ + Undecaprenyl-diphospho-N-acetylmuramoyl-(N-acetylglucosamine)-L-alanyl-D-isoglutaminyl-L-lysyl-D-alanyl-D-alanine in the cytosol. Undecaprenyl-diphospho-N-acetylmuramoyl-(N-acetylglucosamine)-L-alanyl-gamma-D-glutamyl-L-lysyl-D-alanyl-D-alanine:ammonia ligase (ADP-forming) (EC 6.3.5.-), encoded by bin33_IDBA_re-assembly_contigs.fa_assembly.RAST.CDS.799 and bin33_IDBA_re-assembly_contigs.fa_assembly.RAST.CDS.799_mRNA.
- H2O + Bactoprenyl diphosphate → Phosphate + 2 H+ + Undecaprenylphosphate in the cytosol. Undecaprenyl-diphosphate phosphohydrolase (EC 3.6.1.27), encoded by bin33_IDBA_re-assembly_contigs.fa_assembly.RAST.CDS.1912_mRNA and bin33_IDBA_re-assembly_contigs.fa_assembly.RAST.CDS.1912.

Genes: bin33_IDBA_re-assembly_contigs.fa_assembly.RAST.CDS.1508_mRNA, bin33_IDBA_re-assembly_contigs.fa_assembly.RAST.CDS.1508, bin33_IDBA_re-assembly_contigs.fa_assembly.RAST.CDS.1505, bin33_IDBA_re-assembly_contigs.fa_assembly.RAST.CDS.1505_mRNA, bin33_IDBA_re-assembly_contigs.fa_assembly.RAST.CDS.799, bin33_IDBA_re-assembly_contigs.fa_assembly.RAST.CDS.799_mRNA, bin33_IDBA_re-assembly_contigs.fa_assembly.RAST.CDS.1504, bin33_IDBA_re-assembly_contigs.fa_assembly.RAST.CDS.1504_mRNA, bin33_IDBA_re-assembly_contigs.fa_assembly.RAST.CDS.1912_mRNA, bin33_IDBA_re-assembly_contigs.fa_assembly.RAST.CDS.1912